# Cardiolipin Biosynthesis CL(16:1(9Z)/18:1(11Z)/18:3(9Z,12Z,15Z)/20:1(11Z)) (SMP0098897, PW099920)

Organism: Drosophila melanogaster
Category: Metabolite Pathway / Metabolic

## Summary
Cardiolipin (CL) is an important component of the inner mitochondrial membrane where it constitutes about 20% of the total lipid composition. It is essential for the optimal function of numerous enzymes that are involved in mitochondrial energy metabolism (Wikipedia). Cardiolipin biosynthesis occurs mainly in the mitochondria, but there also exists an alternative synthesis route for CDP-diacylglycerol that takes place in the endoplasmic reticulum. This second route may supplement this pathway. All membrane-localized enzymes are coloured dark green in the image. First, dihydroxyacetone phosphate (or glycerone phosphate) from glycolysis is used by the cytosolic enzyme glycerol-3-phosphate dehydrogenase [NAD(+)] to synthesize sn-glycerol 3-phosphate. Second, the mitochondrial outer membrane enzyme glycerol-3-phosphate acyltransferase esterifies an acyl-group to the sn-1 position of sn-glycerol 3-phosphate to form 1-acyl-sn-glycerol 3-phosphate (lysophosphatidic acid or LPA). Third, the enzyme 1-acyl-sn-glycerol-3-phosphate acyltransferase converts LPA into phosphatidic acid (PA or 1,2-diacyl-sn-glycerol 3-phosphate) by esterifying an acyl-group to the sn-2 position of the glycerol backbone. PA is then transferred to the inner mitochondrial membrane to continue cardiolipin synthesis. Fourth, magnesium-dependent phosphatidate cytidylyltransferase catalyzes the conversion of PA into CDP-diacylglycerol. Fifth, CDP-diacylglycerol--glycerol-3-phosphate 3-phosphatidyltransferase synthesizes phosphatidylglycerophosphate (PGP). Sixth, phosphatidylglycerophosphatase and protein-tyrosine phosphatase dephosphorylates PGP to form phosphatidylglycerol (PG). Last, cardiolipin synthase catalyzes the synthesis of cardiolipin by transferring a phosphatidyl group from a second CDP-diacylglycerol to PG. It requires a divalent metal cation cofactor.

## Proteins
Phosphatidate cytidylyltransferase (CdsA-RA, B6IDT4); BcDNA.GH07066 (mino, Q9Y137); 1-acyl-sn-glycerol-3-phosphate acyltransferase (Agpat1, Q9VYJ4); Glycerol-3-phosphate dehydrogenase [NAD(+)], cytoplasmic (Gpdh, Q9VML0); CDP-diacylglycerol--glycerol-3-phosphate 3-phosphatidyltransferase (PL D, Q9VE36); Phosphatidylglycerophosphatase and protein-tyrosine phosphatase 1 (PTPMT1, Q9VCI6); Probable cardiolipin synthase (CMP-forming) (CLS, Q9VBN4)

## Metabolites
CDP-DG(16:1(9Z)/18:1(11Z)); CDP-DG(18:3(9Z,12Z,15Z)/20:1(11Z)); CL(16:1(9Z)/18:1(11Z)/18:3(9Z,12Z,15Z)/20:1(11Z)); Coenzyme A; Cytidine monophosphate; Cytidine triphosphate; Dihydroxyacetone phosphate; Glycerol 3-phosphate; Hydrogen Ion; LPA(16:1(9Z)/0:0); NAD; NADH; PA(16:1(9Z)/18:1(11Z)); PG(16:1(9Z)/18:1(11Z)); PGP(16:1(9Z)/18:1(11Z)); Palmitoleyl-CoA; Phosphate; Pyrophosphate; Water; cis-Vaccenoyl-CoA

## Reactions and transport
1. NADH + Dihydroxyacetone phosphate + Hydrogen Ion => NAD + Glycerol 3-phosphate; catalysed by Glycerol-3-phosphate dehydrogenase [NAD(+)], cytoplasmic (Gpdh)
2. Palmitoleyl-CoA + Glycerol 3-phosphate => Coenzyme A + LPA(16:1(9Z)/0:0); catalysed by BcDNA.GH07066 (mino)
3. LPA(16:1(9Z)/0:0) + cis-Vaccenoyl-CoA => Coenzyme A + PA(16:1(9Z)/18:1(11Z)); catalysed by 1-acyl-sn-glycerol-3-phosphate acyltransferase (Agpat1)
4. Transport: PA(16:1(9Z)/18:1(11Z)) [Mitochondrial Outer Membrane] => PA(16:1(9Z)/18:1(11Z)) [Mitochondrial Inner Membrane]
5. PA(16:1(9Z)/18:1(11Z)) + Cytidine triphosphate => CDP-DG(16:1(9Z)/18:1(11Z)) + Pyrophosphate; catalysed by Phosphatidate cytidylyltransferase (CdsA-RA); EC 2.7.7.41
6. CDP-DG(16:1(9Z)/18:1(11Z)) + Glycerol 3-phosphate => Cytidine monophosphate + PGP(16:1(9Z)/18:1(11Z)); catalysed by CDP-diacylglycerol--glycerol-3-phosphate 3-phosphatidyltransferase (PL D); EC 2.7.8.5
7. Water + PGP(16:1(9Z)/18:1(11Z)) => PG(16:1(9Z)/18:1(11Z)) + Phosphate; catalysed by Phosphatidylglycerophosphatase and protein-tyrosine phosphatase 1 (PTPMT1)
8. PG(16:1(9Z)/18:1(11Z)) + CDP-DG(18:3(9Z,12Z,15Z)/20:1(11Z)) => Cytidine monophosphate + CL(16:1(9Z)/18:1(11Z)/18:3(9Z,12Z,15Z)/20:1(11Z)); catalysed by Probable cardiolipin synthase (CMP-forming) (CLS)

## Linked pathways
Glycolysis via Dihydroxyacetone phosphate

## References
PMID 21676256, PMID 22409430, PMID 21985965, PMID 10731132, PMID 12537568, PMID 12537572